AGORA 1.03 Clostridium botulinum A str. ATCC 19397: beta-Alanine metabolism
Organism: Clostridium botulinum A str. ATCC 19397
4 reactions and 3 genes.

1. Aminobutyraldehyde Dehydrogenase (ABUTD), EC 1.2.1.-, 1.2.1.19, 1.2.1.3
   4-Aminobutanal + Water + Nicotinamide adenine dinucleotide → 4-Aminobutanoate + 2 proton + Nicotinamide adenine dinucleotide - reduced  (cytosol)
   Genes: ((g.1488.peg.772)) or ((g.1488.peg.2534))

2. 4-Aminobutyraldehyde:nad[c]+ oxidoreductase (ABUTR)
   4-Aminobutanal + Water + Nicotinamide adenine dinucleotide phosphate ⇌ 4-Aminobutanoate + 2 proton + Nicotinamide adenine dinucleotide phosphate - reduced  (cytosol)
   Genes: g.1488.peg.772

3. Aspartate 1-Decarboxylase (ASP1DC), EC 4.1.1.11, 4.1.1.15
   L-aspartate(1-) + proton → beta-alanine + carbon dioxide  (cytosol)
   Genes: 441770.4.peg.408

4. Beta-Aminopropion Aldehyde:NAD+ Oxidoreductase (BAMPPALDOX)
   beta-Aminopropion aldehyde + Water + Nicotinamide adenine dinucleotide → beta-alanine + 2 proton + Nicotinamide adenine dinucleotide - reduced  (cytosol)
   Genes: g.1488.peg.772